556258.0 (lanl/friendlyNets), a genome-scale metabolic model of Bacteroides sp. D1: subsystems with one or two reactions
The model file names no subsystems; reactions are grouped by the subsystem or pathway that their identifiers have in BiGG, VMH, KEGG or MetaCyc, so a group may be only a fragment of its pathway.

1. D-arabinose-5-phosphate aldose-ketose-isomerase, EC 5.3.1.13
   D-Arabinose5-phosphate <=> D-Ribulose5-phosphate  (cytosol)
   Genes: EEO48598.1
Subsystem: superpathway of (Kdo)2-lipid A biosynthesis

1. D-arabinose aldose-ketose-isomerase, EC 5.3.1.3
   D-Arabinose <=> D-Ribulose  (cytosol)
   Genes: EEO52169.1
Subsystem: D-arabinose degradation II

1. ATP:acetate phosphotransferase, EC 2.7.2.1, 2.7.2.15
   ATP + Acetate <=> Acetylphosphate + ADP  (cytosol)
   Genes: EEO50443.1
2. acetyl-CoA:phosphate acetyltransferase, EC 2.3.1.8
   Phosphate + Acetyl-CoA <=> CoA + Acetylphosphate  (cytosol)
   Genes: EEO50444.1
Subsystem: Taurine and hypotaurine metabolism

1. 2-deoxy-D-gluconate 3-dehydrogenase, EC 1.1.1.125
   2-Deoxy-D-gluconate + NAD <=> 3-Dehydro-2-deoxy-D-gluconate + NADH + H+  (cytosol)
   Genes: EEO48663.1
Subsystem: 2-deoxy-D-glucose 6-phosphate degradation

1. Spermidine acetyltransferase, EC 2.3.1.57
   Spermidine + Acetyl-CoA => N1-Acetylspermidine + CoA + H+  (cytosol)
   Genes: EEO49777.1
Subsystem: spermine and spermidine degradation I

1. 1D-myo-Inositol 1-phosphate phosphohydrolase, EC 3.1.3.25
   Inositol 1-phosphate + H2O => L-Inositol + Phosphate  (cytosol)
   Genes: EEO49081.1
2. 1D-myo-Inositol 4-phosphate phosphohydrolase, EC 3.1.3.25
   Inositol 4-phosphate + H2O => Phosphate + L-Inositol  (cytosol)
   Genes: EEO49081.1
Subsystem: Inositol phosphate metabolism

1. UDP-N-acetyl-D-mannosamine:N-acetyl-beta-D-glucosaminyldiphosphoundecaprenol beta-1,4-N-acetylmannosaminyltransferase, EC 2.4.1.187
   UDP-N-acetyl-D-mannosamine + Undecaprenyl diphospho N-acetyl-glucosamine <=> N-Acetyl-beta-D-mannosaminyl-1,4-N-acetyl-D- glucosaminyldiphosphoundecaprenol + UDP  (cytosol)
   Genes: EEO51232.1
Subsystem: poly(ribitol phosphate) wall teichoic acid biosynthesis I (B. subtilis)

1. L-Aspartate-4-semialdehyde hydro-lyase (adding pyruvate and cyclizing), EC 4.2.1.52
   L-Aspartate4-semialdehyde + Pyruvate => Dihydrodipicolinate + 2 H2O + H+  (cytosol)
   Genes: EEO52452.1 or EEO49044.2
Subsystem: L-lysine biosynthesis I

1. Acylamide aminohydrolase, EC 3.5.1.4
   Benzamide + H2O => Benzoate + NH3  (cytosol)
   Genes: EEO52478.1
2. 4-Nitrophenyl phosphate phosphohydrolase, EC 3.1.3.1, 3.1.3.2, 3.1.3.41
   4-Nitrophenyl phosphate + H2O => PNP + Phosphate  (cytosol)
   Genes: EEO50428.1 or EEO48777.1 or EEO50166.1
Subsystem: Aminobenzoate degradation

1. ATP:lipoate adenylyltransferase, EC 2.7.7.63
   Lipoate + ATP => Lipoyl-AMP + PPi  (cytosol)
   Genes: EEO49405.1
2. ATP:lipoate adenylyltransferase, EC 2.7.7.63
   (R)-Lipoic acid + ATP => PPi + Lipoyl-AMP  (cytosol)
   Genes: EEO49405.1
Subsystem: Lipoic acid metabolism

1. Superoxide:superoxide oxidoreductase, EC 1.15.1.1
   O2 + H2O2 => 2 O2- + 2 H+  (cytosol)
   Genes: EEO51147.2
Subsystem: superoxide radicals degradation

1. Choline sulfate sulfohydrolase, EC 3.1.6.6
   Choline sulfate + H2O => Sulfate + H+ + Choline  (cytosol)
   Genes: EEO50156.2 or EEO50155.1
Subsystem: choline-O-sulfate degradation

1. L-Lysine 2,3-aminomutase, EC 5.4.3.2
   L-Lysine <=> L-beta-Lysine  (cytosol)
   Genes: EEO50248.1
2. 6-Amino-2-oxohexanoate cyclation
   2-Oxo-6-aminocaproate => delta1-Piperideine-2-carboxylate + H2O + H+  (cytosol)
Subsystem: Lysine degradation

1. Farnesyl diphosphate:Isopentenyl diphosphate farnesyl cistransferase, EC 2.5.1.-
   Isopentenyldiphosphate + Farnesyldiphosphate => trans,trans,cis-Geranylgeranyl diphosphate + PPi + H+  (cytosol)
   Genes: EEO50410.1
Subsystem: rubber biosynthesis

1. rxn02527, EC 1.1.1.-
   Butanal + NADH + H+ <=> n-Butanol + NAD  (cytosol)
   Genes: EEO50616.1
2. Acetoacetate:CoA ligase (AMP-forming), EC 6.2.1.16
   ATP + CoA + Acetoacetate => Acetoacetyl-CoA + PPi + AMP + H+  (cytosol)
   Genes: EEO49593.1 or EEO51162.1 or EEO48350.1 or EEO50960.1 or EEO49102.1
Subsystem: Butanoate metabolism

1. L-cysteinylglycine dipeptidase, EC 3.4.11.1, 3.4.11.2, 3.4.11.23
   Cys-Gly + H2O <=> Glycine + L-Cysteine  (cytosol)
   Genes: EEO51855.2 or EEO49194.1 or EEO51129.1 or EEO51855.2
2. Glutathione:hydrogen-peroxide oxidoreductase, EC 1.11.1.9
   2 GSH + H2O2 => Oxidized glutathione + 2 H2O  (cytosol)
   Genes: EEO51392.1
Subsystem: Glutathione metabolism

1. rxn11040, EC 1.1.1.343, 1.1.1.44
   6-Phospho-D-gluconate + NAD => NADH + CO2 + D-Ribulose5-phosphate  (cytosol)
   Genes: EEO49597.1
Subsystem: heterolactic fermentation

1. F(1)-ATPase, EC 3.6.3.14, 7.1.2.2
   ADP [cytosol] + Phosphate [cytosol] + 4 H+ [extracellular space] <=> H2O [cytosol] + ATP [cytosol] + 3 H+ [cytosol]
   Genes: EEO51190.1 or EEO51189.1 or EEO51188.2 or (EEO51191.1 and EEO51185.1 and EEO51187.2 and EEO51193.1 and EEO51186.2 and EEO51192.1)
2. coupling factors (F0, F1 and CF1), EC 3.6.3.14, 7.1.2.2
   ADP [cytosol] + Phosphate [cytosol] + 4 H+ [extracellular space] => H2O [cytosol] + ATP [cytosol] + 3 H+ [cytosol]
Subsystem: ATP biosynthesis

1. 4-fumarylacetoacetate fumarylhydrolase, EC 3.7.1.2
   Acetoacetate + H+ + Fumarate <=> Fumarylacetoacetate + H2O  (cytosol)
   Genes: EEO51312.1
2. L-tyrosine:pyruvate aminotransferase, EC 2.6.1.58
   Pyruvate + L-Tyrosine => L-Alanine + p-hydroxyphenylpyruvate  (cytosol)
Subsystem: Tyrosine metabolism

1. alanine racemase, EC 5.1.1.1
   L-Alanine <=> D-Alanine  (cytosol)
   Genes: EEO51537.2
2. D-AlanineD-Alanine ligase (ADP-forming), EC 6.3.2.4
   ATP + 2 D-Alanine => ADP + Phosphate + H+ + Ala-Ala  (cytosol)
   Genes: EEO50423.1
Subsystem: D-Alanine metabolism

1. D-lactate dehydrogenase, EC 1.1.-.-, 1.1.2.4, 1.1.5.-
   D-Lactate + Ubiquinone-8 => Pyruvate + Ubiquinol-8  (cytosol)
   Genes: EEO50564.1
Subsystem: superpathway of methylglyoxal degradation

1. dihydronicotinamide adenine dinucleotide-coenzyme Q reductase, EC 1.6.5.2, 1.6.5.3, 1.6.5.9
   NADH + H+ + Ubiquinone-8 => NAD + Ubiquinol-8  (cytosol)
   Genes: EEO50599.1 or EEO51834.1
2. fumarate reductase complex (i.e. FRD, involved in anaerobic respiration, repressed in aerobic respiration), EC 1.3.5.1, 1.3.99.1
   Succinate + Ubiquinone-8 <=> Fumarate + Ubiquinol-8  (cytosol)
   Genes: EEO48888.1 or EEO48889.1 or EEO48890.1
Subsystem: aerobic respiration I (cytochrome c)

1. D-Ala-D-Ala dipeptidase, EC 3.4.13.22, 3.4.17.14
   Ala-Ala + H2O <=> 2 D-Alanine  (cytosol)
   Genes: EEO48922.1
Subsystem: vancomycin resistance I

1. acetyl-CoA:acetoin O-acetyltransferase, EC 2.3.1.190
   ACTN + NAD + CoA <=> NADH + Acetyl-CoA + H+ + Acetaldehyde  (cytosol)
   Genes: EEO49407.1 or EEO49407.1
Subsystem: acetoin degradation

1. adenosine 3',5'-bisphosphate,sulfite:oxidized-thioredoxin oxidoreductase (3'-phosphoadenosine-5'-phosphosulfate -forming), EC 1.8.4.8
   3-phosphoadenylylsulfate + trdrd => Adenosine 3-5-bisphosphate + H+ + Sulfite + trdox  (cytosol)
   Genes: EEO51017.1 or EEO49365.1 or EEO51760.1 or EEO50114.1 or EEO49364.1 or EEO51156.1 or EEO50688.1
2. hydrogen-sulfide:NADP+ oxidoreductase, EC 1.8.1.2, 1.8.2.2
   3 NADPH + 3 H+ + Sulfite => 3 H2O + 3 NADP + H2S  (cytosol)
Subsystem: Sulfur metabolism

1. UDP-N-acetyl-D-glucosamine:undecaprenyl-phosphate N-acetyl-D-glucosamine phosphotransferase, EC 2.7.8.33
   UDP-N-acetylglucosamine + Undecaprenylphosphate <=> UMP + Undecaprenyl diphospho N-acetyl-glucosamine  (cytosol)
   Genes: EEO51097.1 or EEO48299.1
Subsystem: enterobacterial common antigen biosynthesis

1. Hg:NADP+ oxidoreductase, EC 1.16.1.1
   Hg + NADP <=> NADPH + H+ + Hg2+  (cytosol)
   Genes: EEO50594.1 or EEO49144.1
Subsystem: phenylmercury acetate degradation

1. 4-Carboxymuconolactone carboxy-lyase, EC 4.1.1.44
   4-Carboxymuconolactone + H+ => 3-oxoadipate-enol-lactone + CO2  (cytosol)
   Genes: EEO50769.1 or EEO50768.1
Subsystem: Benzoate degradation

1. L-aspartate 1-carboxy-lyase (beta-alanine-forming), EC 4.1.1.11, 4.1.1.15
   L-Aspartate + H+ => beta-Alanine + CO2  (cytosol)
   Genes: EEO50086.2
2. (R)-Pantoate:beta-alanine ligase (AMP-forming), EC 6.3.2.1
   ATP + beta-Alanine + Pantoate => PPi + AMP + 2 H+ + PAN  (cytosol)
   Genes: EEO50085.1
Subsystem: beta-Alanine metabolism

1. pyruvic (cytochrome b1) dehydrogenase, EC 1.2.2.2, 1.2.5.1
   H2O + Pyruvate + Ubiquinone-8 => CO2 + Acetate + Ubiquinol-8  (cytosol)
   Genes: EEO52029.2
Subsystem: pyruvate to cytochrome bo oxidase electron transfer

1. acyl-coenzyme A ligase, EC 6.2.1.3
   ocdca + ATP + CoA => PPi + AMP + H+ + strcoa  (cytosol)
   Genes: EEO49593.1 or EEO51162.1 or EEO48350.1 or EEO50960.1 or EEO49102.1
2. acyl-coenzyme A ligase, EC 6.2.1.3
   Myristic acid + ATP + CoA => PPi + AMP + H+ + Myristoyl-CoA  (cytosol)
   Genes: EEO49593.1 or EEO51162.1 or EEO48350.1 or EEO50960.1 or EEO49102.1
Subsystem: long-chain fatty acid activation

1. Glycerol:NAD+ oxidoreductase, EC 1.1.1.-, 1.1.1.1, 1.1.1.21
   NAD + Glycerol <=> NADH + H+ + D-Glyceraldehyde  (cytosol)
   Genes: EEO50226.1
Subsystem: Glycerolipid metabolism

1. AMID5, EC 3.5.1.4
   Acrylamide + H2O => Acrylate + NH3  (cytosol)
   Genes: EEO52478.1
Subsystem: Styrene degradation

1. acyl-[acyl-carrier-protein] synthetase  (n-C10:0), EC 6.2.1.20
   ATP + Decanoate + ACP => PPi + AMP + H+ + Decanoyl-ACP  (cytosol)
   Genes: EEO48511.1
Subsystem: 9-decynoate biosynthesis

1. L-alanyl-gamma-glutamate epimerase, EC 5.1.1.-, 5.1.1.20
   L-alanine-D-glutamate <=> L-alanine-L-glutamate  (cytosol)
   Genes: EEO52954.1
Subsystem: muropeptide degradation

1. ATP:Sedoheptulose 7-phosphate 1-phosphotransferase, EC 2.7.1.11
   ATP + Sedoheptulose7-phosphate => ADP + H+ + Sedoheptulose 1,7-bisphosphate  (cytosol)
   Genes: EEO48514.1 or EEO49979.1 or EEO51588.1
Subsystem: sedoheptulose bisphosphate bypass

1. glycinamide ribonucleotide transformylase, EC 2.1.2.-
   ATP + Formate + GAR => ADP + Phosphate + H+ + N-Formyl-GAR  (cytosol)
   Genes: EEO51184.1
Subsystem: superpathway of purine nucleotides de novo biosynthesis II

1. D-glucose-6-phosphate:NADP+ 1-oxidoreductase, EC 1.1.1.363, 1.1.1.49
   NADP + D-glucose-6-phosphate <=> NADPH + H+ + 6-phospho-D-glucono-1-5-lactone  (cytosol)
   Genes: EEO49598.1
Subsystem: pentose phosphate pathway (oxidative branch) I

1. Palmitoyl-CoA:L-serine C-palmitoyltransferase (decarboxylating), EC 2.3.1.50
   L-Serine + H+ + Palmitoyl-CoA => 3-Dehydrosphinganine + CoA + CO2  (cytosol)
   Genes: EEO52482.1
Subsystem: Sphingolipid metabolism

1. RXN0-5306, EC 5.1.3.-, 5.1.3.32
   alpha-L-Rhamnose <=> beta-L-Rhamnose  (cytosol)
   Genes: EEO51480.1
2. RXN0-5298, EC 5.1.3.-, 5.1.3.29
   6-deoxy-alpha-L-galactopyranose <=> 6-deoxy-beta-L-galactopyranose  (cytosol)
   Genes: EEO52172.1
Subsystem: superpathway of fucose and rhamnose degradation

1. thiamin phosphate synthase, EC 2.5.1.3
   (2R,5Z)-4-methyl-5-[2-(phosphonatooxy)ethylidene]-2,5-dihydro-1,3-thiazole-2-carboxylate + 2 H+ + 4-Amino-2-methyl-5-diphosphomethylpyrimidine => CO2 + PPi + Thiamine phosphate  (cytosol)
   Genes: EEO51144.1
Subsystem: thiamine diphosphate biosynthesis I (E. coli)

1. ATP:[ThiS] adenylyltransferase, EC 2.7.7.73, 2.7.7.M15
   Adenylated-ThiS-Proteins + PPi => ATP + C-terminal Gly-Gly residue  (cytosol)
   Genes: EEO51140.1
2. thiazole synthase, EC 2.8.1.10
   C-terminal Gly-Gly residue + 2 H2O + H+ + (2R,5Z)-4-methyl-5-[2-(phosphonatooxy)ethylidene]-2,5-dihydro-1,3-thiazole-2-carboxylate => Iminoglycine + C-terminal Gly-NH-CH(2)-C(O)SH residue + 1-deoxy-D-xylulose5-phosphate  (cytosol)
   Genes: EEO51143.1
Subsystem: thiazole biosynthesis II (aerobic bacteria)

1. L-lysine:8-amino-7-oxononanoate aminotransferase, EC 2.6.1.105
   L-Lysine + 8-Amino-7-oxononanoate <=> Allysine + 7-8-Diaminononanoate  (cytosol)
   Genes: EEO50706.1
Subsystem: biotin biosynthesis II

1. rxn42709_c0, EC 4.1.99.19
   NADPH + S-Adenosyl-L-methionine + L-Tyrosine <=> p-Cresol + NADP + L-Methionine + 5'-Deoxyadenosine + Iminoglycine  (cytosol)
   Genes: EEO51141.1
Subsystem: thiazole biosynthesis I (facultative anaerobic bacteria)

1. pyruvate:NAD+ 2-oxidoreductase (CoA-acetylating), EC 1.2.1.-, 1.2.1.M10, 1.2.4.1
   NAD + CoA + Pyruvate => NADH + CO2 + Acetyl-CoA  (cytosol)
   Genes: EEO48706.1
Subsystem: pyruvate fermentation to acetate and lactate I

1. rxn43581_c0, EC 1.17.7.3
   Oxidized-flavodoxins + H2O + 1-Hydroxy-2-methyl-2-butenyl 4-diphosphate <=> Reduced-flavodoxins + 2 H+ + 2-C-methyl-D-erythritol2-4-cyclodiphosphate  (cytosol)
   Genes: EEO51830.1
Subsystem: methylerythritol phosphate pathway I

1. octanoyl:GcvH transferase, EC 2.3.1.181
   Gcv-H + Octanoyl-ACP <=> N(6)-octanoyl-L-lysine residue + H+ + ACP  (cytosol)
   Genes: EEO49767.1
Subsystem: lipoate biosynthesis and incorporation III (Bacillus)

1. maltodextrin phosphorylase, EC 2.4.1.1
   Phosphate + Maltotetraose => Glucose-1-phosphate + Amylotriose  (cytosol)
   Genes: EEO49981.1 or EEO52185.1
Subsystem: glycogen degradation I

1. RXN-8243
   H2O2 + 2-Oxo-6-aminocaproate => 5-Aminopentanoate + H2O + CO2  (cytosol)
Subsystem: L-lysine degradation VII

1. heptosyltransferase I (LPS core synthesis), EC 2.4.-.-
   kdo2-lipid a + ADP-L-glycero-D-manno-heptose + 3 H+ => heptosyl-kdo2-lipidA + ADP  (cytosol)
2. heptosyltransferase II (LPS core synthesis), EC 2.-.-.-
   ADP-L-glycero-D-manno-heptose + heptosyl-kdo2-lipidA => ADP + heptosyl-heptosyl-kdo2-lipidA  (cytosol)
Subsystem: Lipid A-core biosynthesis (E. coli K-12)

1. pyridoxal 5'-phosphate synthase (glutamine hydrolyzing), EC 4.3.3.6
   L-Glutamine + ribose-5-phosphate + Glyceraldehyde3-phosphate => 3 H2O + Phosphate + Pyridoxal phosphate + L-Glutamate + H+  (cytosol)
Subsystem: pyridoxal 5'-phosphate biosynthesis II

1. acetoacetyl-[acyl-carrier protein] reductase, EC 1.1.1.100
   NADPH + H+ + Acetoacetyl-ACP => Beta-3-hydroxybutyryl-ACPs + NADP  (cytosol)
Subsystem: superpathway of fatty acid biosynthesis II (plant)

1. beta-hydroxybutyryl acyl carrier protein dehydrase, EC 4.2.1.58
   Beta-3-hydroxybutyryl-ACPs => Crotonyl-ACPs + H2O  (cytosol)
Subsystem: fatty acid elongation -- saturated

1. Crotonyl-[acyl-carrier protein] reductase (NADP), EC 1.3.1.39
   NADPH + H+ + Crotonyl-ACPs => NADP + Butyryl-ACP  (cytosol)
Subsystem: palmitate biosynthesis I (animals and fungi)

1. N-formimidoyl-L-glutamate iminohydrolase, EC 3.5.3.13
   H2O + N-Formimino-L-glutamate => N-formyl-L-glutamate + NH3  (cytosol)
2. beta-citryl-L-glutamate hydrolase, EC 3.5.1.68
   H2O + N-formyl-L-glutamate => L-Glutamate + Formate  (cytosol)
Subsystem: L-histidine degradation II